# Cardiolipin Biosynthesis CL(i-12:0/i-15:0/a-13:0/i-18:0)[rac] (SMP0509763)

Organism: Mus musculus
Category: Metabolite Pathway / Metabolic

## Description
Cardiolipin (CL) is an important component of the inner mitochondrial membrane where it constitutes about 20% of the total lipid composition. It is essential for the optimal function of numerous enzymes that are involved in mitochondrial energy metabolism (Wikipedia). Cardiolipin biosynthesis occurs mainly in the mitochondria, but there also exists an alternative synthesis route for CDP-diacylglycerol that takes place in the endoplasmic reticulum. This second route may supplement this pathway. All membrane-localized enzymes are coloured dark green in the image. First, dihydroxyacetone phosphate (or glycerone phosphate) from glycolysis is used by the cytosolic enzyme glycerol-3-phosphate dehydrogenase [NAD(+)] to synthesize sn-glycerol 3-phosphate. Second, the mitochondrial outer membrane enzyme glycerol-3-phosphate acyltransferase esterifies an acyl-group to the sn-1 position of sn-glycerol 3-phosphate to form 1-acyl-sn-glycerol 3-phosphate (lysophosphatidic acid or LPA). Third, the enzyme 1-acyl-sn-glycerol-3-phosphate acyltransferase converts LPA into phosphatidic acid (PA or 1,2-diacyl-sn-glycerol 3-phosphate) by esterifying an acyl-group to the sn-2 position of the glycerol backbone. PA is then transferred to the inner mitochondrial membrane to continue cardiolipin synthesis. Fourth, magnesium-dependent phosphatidate cytidylyltransferase catalyzes the conversion of PA into CDP-diacylglycerol. Fifth, CDP-diacylglycerol--glycerol-3-phosphate 3-phosphatidyltransferase synthesizes phosphatidylglycerophosphate (PGP). Sixth, phosphatidylglycerophosphatase and protein-tyrosine phosphatase dephosphorylates PGP to form phosphatidylglycerol (PG). Last, cardiolipin synthase catalyzes the synthesis of cardiolipin by transferring a phosphatidyl group from a second CDP-diacylglycerol to PG. It requires a divalent metal cation cofactor.

## Proteins
Glycerol-3-phosphate dehydrogenase [NAD(+)], cytoplasmic (Gpd1, P13707); Glycerol-3-phosphate dehydrogenase [NAD(+)], cytoplasmic (Gpd1, Q5DTS5); 1-Acyl-sn-glycerol-3-phosphate acyltransferase epsilon (Agpat5, Q9D1E8); 1-acyl-sn-glycerol-3-phosphate acyltransferase epsilon (Agpat5, Q8CGN6); Phosphatidate cytidylyltransferase 2 (Cds2, Q99L43); Phosphatidate cytidylyltransferase 2 (Cds2, Q6NSU1); CDP-diacylglycerol--glycerol-3-phosphate 3-phosphatidyltransferase, mitochondrial (Pgs1, Q8BHF7); CDP-diacylglycerol--glycerol-3-phosphate 3-phosphatidyltransferase, mitochondrial (Pgs1, Q8R4R7); Phosphatidylglycerophosphatase and protein-tyrosine phosphatase 1 (Ptpmt1, Q66GT5); Phosphatidylglycerophosphatase and protein-tyrosine phosphatase 1 (Ptpmt1, Q9D622); Glycerol-3-phosphate acyltransferase; Cardiolipin synthase

## Genes in the diagram
Gpam, Crls1

## Metabolites
CDP-DG(a-13:0/i-18:0); CDP-DG(i-12:0/i-15:0); Coenzyme A; Cytidine monophosphate; Cytidine triphosphate; Dihydroxyacetone phosphate; Glycerol 3-phosphate; Hydrogen Ion; Isododecanoyl-CoA; Isopentadecanoyl-CoA; LysoPA(i-12:0/0:0); NAD; NADH; PA(i-12:0/i-15:0); PG(16:0/16:0); PGP(i-12:0/i-15:0); Phosphate; Pyrophosphate; Water

## Reactions among these elements
1. Dihydroxyacetone phosphate + NADH => Glycerol 3-phosphate + NAD; catalysed by Glycerol-3-phosphate dehydrogenase [NAD(+)], cytoplasmic (Gpd1)
2. Isododecanoyl-CoA + Glycerol 3-phosphate => Coenzyme A + LysoPA(i-12:0/0:0); catalysed by Glycerol-3-phosphate acyltransferase
3. LysoPA(i-12:0/0:0) + Isopentadecanoyl-CoA => PA(i-12:0/i-15:0) + Coenzyme A; catalysed by 1-Acyl-sn-glycerol-3-phosphate acyltransferase epsilon
4. Cytidine triphosphate + PA(i-12:0/i-15:0) => Pyrophosphate + CDP-DG(i-12:0/i-15:0); catalysed by Phosphatidate cytidylyltransferase 2
5. CDP-DG(i-12:0/i-15:0) + Glycerol 3-phosphate => PGP(i-12:0/i-15:0) + Cytidine monophosphate; catalysed by CDP-diacylglycerol--glycerol-3-phosphate 3-phosphatidyltransferase, mitochondrial

## References
PMID 3027100, PMID 3755721, PMID 3015943, PMID 1721057, PMID 16682971, PMID 16141072